Alanine, aspartate and glutamate metabolism in Finegoldia magna (strain ATCC 29328)
Subsystem of Path2Models BMID000000141378, a genome-scale metabolic model of Finegoldia magna (strain ATCC 29328). It holds 20 reactions and 29 genes.
The model assigns no subsystems; reactions are grouped by the KEGG pathway of their KEGG reaction, so a group may be only a fragment of its pathway. Arrows are two-way because the pipeline did not curate directions.

1. 5-phosphoribosylamine:diphosphate phospho-alpha-D-ribosyltransferase (glutamate-amidating) (MNXR55597_i), EC 2.4.2.14
   H2O + L-glutamine zwitterion + 5-phosphoribosyl diphosphate <-> diphosphate(3-) + 5-phosphonato-D-ribosylaminium(1-) + L-glutamate  (intracellular)
   Genes: FMG_1362 or MetaCyc_GJ6M_1422_MONOMER or MetaCyc_GJ6M_1558_MONOMER

2. L-Aspartate:2-oxoglutarate aminotransferase (MNXR32641_i), EC 2.6.1.1
   oxaloacetate + L-glutamate <-> 2-oxoglutarate + L-aspartate(1-)  (intracellular)
   Genes: FMG_0750 or MetaCyc_GJ6M_801_MONOMER or MetaCyc_GJ6M_1525_MONOMER

3. L-glutamate:NAD+ oxidoreductase (deaminating) (MNXR32818_i), EC 1.4.1.2, 1.4.1.3, 1.4.1.4
   H2O + NAD(+) + L-glutamate <-> H(+) + NADH(2-) + NH4(+) + 2-oxoglutarate  (intracellular)
   Genes: FMG_0889 or FMG_0750 or MetaCyc_GJ6M_940_MONOMER

4. L-glutamate:NAD+ oxidoreductase (transaminating) (MNXR31608_i), EC 1.4.1.14
   H(+) + NADH(2-) + 2-oxoglutarate + L-glutamine zwitterion <-> NAD(+) + 2 L-glutamate  (intracellular)
   Genes: FMG_0750 or FMG_0889

5. L-Glutamate:ammonia ligase (ADP-forming) (MNXR32767_i), EC 6.3.1.2
   H(+) + L-glutamine zwitterion + ADP + phosphate <-> NH4(+) + ATP + L-glutamate  (intracellular)
   Genes: FMG_0992 or MetaCyc_GJ6M_1043_MONOMER

6. L-glutamine:D-fructose-6-phosphate isomerase (deaminating) (MNXR37162_i), EC 2.6.1.16
   L-glutamine zwitterion + beta-D-fructofuranose 6-phosphate(2-) <-> 2-ammonio-2-deoxy-D-glucopyranose 6-phosphate(1-) + L-glutamate  (intracellular)
   Genes: FMG_1216 or FMG_0296 or MetaCyc_GJ6M_1272_MONOMER

7. L-Glutamine amidohydrolase (MNXR32746_i), EC 1.4.1.13, 1.4.7.1, 3.5.1.2, 3.5.1.38, 4.3.3.6, 6.3.5.4, 6.3.5.5
   H2O + L-glutamine zwitterion <-> NH4(+) + L-glutamate  (intracellular)
   Genes: FMG_0992 or MetaCyc_GJ6M_923_MONOMER or MetaCyc_GJ6M_1520_MONOMER

8. L-aspartate:L-glutamine amido-ligase (AMP-forming) (MNXR33036_i), EC 6.3.5.4
   H2O + ATP + L-glutamine zwitterion + L-aspartate(1-) <-> H(+) + diphosphate(3-) + AMP + L-asparagine zwitterion + L-glutamate  (intracellular)
   Genes: FMG_0597 or FMG_0872 or MetaCyc_GJ6M_923_MONOMER

9. L-aspartate:ammonia ligase (AMP-forming) (MNXR844_i), EC 6.3.1.1, 6.3.5.4
   H(+) + diphosphate(3-) + AMP + L-asparagine zwitterion <-> NH4(+) + ATP + L-aspartate(1-)  (intracellular)
   Genes: FMG_0872 or FMG_0597 or MetaCyc_GJ6M_923_MONOMER

10. IMP:L-aspartate ligase (GDP-forming) (MNXR54990_i), EC 6.3.4.4
   H(+) + IMP(2-) + L-aspartate(1-) + GTP <-> 2 H(+) + GDP(2-) + N(6)-(1,2-dicarboxylatoethyl)-AMP(4-) + phosphate  (intracellular)
   Genes: FMG_0136 or MetaCyc_GJ6M_138_MONOMER

11. N6-(1,2-dicarboxyethyl)AMP AMP-lyase (fumarate-forming) (MNXR514_i), EC 4.3.2.2
   AMP + fumarate(2-) <-> N(6)-(1,2-dicarboxylatoethyl)-AMP(4-)  (intracellular)
   Genes: FMG_1358 or MetaCyc_GJ6M_1418_MONOMER

12. carbamoyl-phosphate:L-aspartate carbamoyltransferase (MNXR856_i), EC 2.1.3.2
   H(+) + N-carbamoyl-L-aspartate(2-) + phosphate <-> carbamoyl phosphate(2-) + L-aspartate(1-)  (intracellular)
   Genes: FMG_0720 or FMG_0721 or MetaCyc_GJ6M_771_MONOMER or MetaCyc_GJ6M_772_MONOMER

13. L-Asparagine amidohydrolase (MNXR842_i), EC 3.5.1.1, 3.5.1.38, 3.5.5.4
   NH4(+) + L-aspartate(1-) <-> L-asparagine zwitterion + H2O  (intracellular)
   Genes: FMG_0597 or FMG_0872 or MetaCyc_GJ6M_639_MONOMER

14. L-Aspartate ammonia-lyase (MNXR869_i), EC 3.5.1.38, 4.3.1.1
   NH4(+) + fumarate(2-) <-> L-aspartate(1-)  (intracellular)
   Genes: FMG_0521 or MetaCyc_GJ6M_541_MONOMER

15. L-Citrulline:L-aspartate ligase (AMP-forming) (MNXR783_i), EC 6.3.4.5
   H(+) + diphosphate(3-) + AMP + (N(omega)-L-arginino)succinate(1-) <-> L-citrulline zwitterion + ATP + L-aspartate(1-)  (intracellular)

16. Carbon-dioxide:ammonia ligase (ADP-forming,carbamate-phosphorylating) (MNXR6370_i), EC 6.3.4.16
   3 H(+) + carbamoyl phosphate(2-) + 2 ADP + phosphate <-> CO(2) + NH4(+) + H2O + 2 ATP  (intracellular)
   Genes: FMG_1016

17. L-Glutamate:NADP+ oxidoreductase (deaminating) (MNXR33333_i), EC 1.4.1.13, 1.4.1.2, 1.4.1.3, 1.4.1.4
   H2O + NADP(+) + L-glutamate <-> H(+) + NH4(+) + 2-oxoglutarate + NADPH  (intracellular)
   Genes: FMG_0750 or FMG_0889

18. L-Glutamate:NADP+ oxidoreductase (transaminating) (MNXR31609_i), EC 1.4.1.13
   H(+) + 2-oxoglutarate + L-glutamine zwitterion + NADPH <-> NADP(+) + 2 L-glutamate  (intracellular)
   Genes: FMG_0750 or FMG_0889

19. hydrogen-carbonate:L-glutamine amido-ligase (ADP-forming, carbamate-phosphorylating) (MNXR33037_i), EC 6.3.5.5
   H2O + 2 ATP + L-glutamine zwitterion + bicarbonate <-> 2 H(+) + carbamoyl phosphate(2-) + 2 ADP + L-glutamate + phosphate  (intracellular)

20. 2-(Nomega-L-arginino)succinate arginine-lyase (fumarate-forming) (MNXR782_i), EC 4.3.2.1
   L-argininium(1+) + fumarate(2-) <-> (N(omega)-L-arginino)succinate(1-)  (intracellular)
   Genes: MetaCyc_GJ6M_541_MONOMER